One subsystem of AGORA2 Bacillus cereus NVH0597 99, a genome-scale metabolic model of Bacillus cereus NVH0597 99, version 2.01: 5 reactions and 2 genes.

- Apigenin 7-O-beta-D-glucoside + UDP-apiose <=> Apigenin 7-O-[beta-D-apiosyl-(1->2)-beta-D-glucoside] + H+ + UDP in the cytosol. UDP-apiose:apigenin 7-O-beta-D-glucoside 2-O-beta-D-apiofuranosyltransferase, encoded by BC059799_RS10620.
- 2 H2O + Kestose (2 fru, 1 glc inulin-type fructo-oligosaccharide) => 2 D-Fructose + D-glucose in the extracellular space. Beta-2-1 fructan degradation, extracellular (EC 3.2.1.65), no gene assigned.
- 4 H2O + Kestopentaose (4 fru, 1 glc inulin-type fructo-oligosaccharide) => 4 D-Fructose + D-glucose in the extracellular space. Beta-2-1 fructan degradation, extracellular (EC 3.2.1.65), no gene assigned.
- 3 H2O + Kestotetraose (3 fru, 1 glc inulin-type fructo-oligosaccharide) => 3 D-Fructose + D-glucose in the extracellular space. Beta-2-1 fructan degradation, extracellular (EC 3.2.1.65), no gene assigned.
- H2O + Sucrose => D-Fructose + D-glucose in the cytosol. sucrose hydrolyzing enzyme (EC 3.2.1.26), encoded by BC059799_RS07850.

Subsystem: Plant polysaccharide degradation